Galactose metabolism in an organism or community that the file does not name
Subsystem of Sphingomonas_sp_MAG_01_testmultiplegenomes (TheMEMOLab/SalmonMicrobialGenomeAtlas_SMGA), a genome-scale metabolic model of an organism or community that the file does not name. It holds 10 reactions and 11 genes.
The model file names no subsystems; reactions are grouped by the subsystem or pathway that their identifiers have in BiGG, VMH, KEGG or MetaCyc, so a group may be only a fragment of its pathway.

- UDPglucose <-> UDPgalactose in the cytosol. UDP glucose 4 epimerase (EC 5.1.3.2), encoded by Sphingomonas_sp._MAG_01__testmultiplegenomes.RAST.CDS.2080 or Sphingomonas_sp._MAG_01__testmultiplegenomes.RAST.CDS.2010 or Sphingomonas_sp._MAG_01__testmultiplegenomes.RAST.CDS.2138.
- UDPgalactose <-> UDP-D-galacto-1,4-furanose in the cytosol. UDP D galactopyranose furanomutase (EC 5.4.99.9), encoded by Sphingomonas_sp._MAG_01__testmultiplegenomes.RAST.CDS.899.
- ATP + 2-Dehydro-3-deoxy-D-galactonate -> H+ + ADP + 2-Dehydro-3-deoxy-D-galactonate 6-phosphate in the cytosol. ATP 2 dehydro 3 deoxy galactonokinase (EC 2.7.1.178, 2.7.1.58), encoded by Sphingomonas_sp._MAG_01__testmultiplegenomes.RAST.CDS.1430.
- 2-Dehydro-3-deoxy-D-galactonate 6-phosphate <-> Pyruvate + Glyceraldehyde 3-phosphate in the cytosol. 2 dehydro 3 deoxy D galactonate 6 phosphate D glyceraldehyde 3 phosphate lyase pyruvate forming (EC 4.1.2.21, 4.1.2.55), encoded by Sphingomonas_sp._MAG_01__testmultiplegenomes.RAST.CDS.1431.
- H2O + Stachyose -> D-Galactose + Raffinose in the cytosol. R03634 (EC 3.2.1.22), encoded by Sphingomonas_sp._MAG_01__testmultiplegenomes.RAST.CDS.3737 or Sphingomonas_sp._MAG_01__testmultiplegenomes.RAST.CDS.586 or Sphingomonas_sp._MAG_01__testmultiplegenomes.RAST.CDS.2753.
- NAD+ + D-Galactose <-> H+ + NADH + ggalctnlctn in the cytosol. D Galactose NAD plus 1 oxidoreductase (EC 1.1.1.48), encoded by Sphingomonas_sp._MAG_01__testmultiplegenomes.RAST.CDS.1433.
- H2O + Melibiose <-> D-Glucose + D-Galactose in the cytosol. melibiose galactohydrolase (EC 3.2.1.22), encoded by Sphingomonas_sp._MAG_01__testmultiplegenomes.RAST.CDS.2753 or Sphingomonas_sp._MAG_01__testmultiplegenomes.RAST.CDS.586 or Sphingomonas_sp._MAG_01__testmultiplegenomes.RAST.CDS.3737.
- H2O + Raffinose -> D-Galactose + Sucrose in the cytosol. Raffinose galactohydrolase (EC 3.2.1.22), encoded by Sphingomonas_sp._MAG_01__testmultiplegenomes.RAST.CDS.2753 or Sphingomonas_sp._MAG_01__testmultiplegenomes.RAST.CDS.3737 or Sphingomonas_sp._MAG_01__testmultiplegenomes.RAST.CDS.586.
- H2O + N Acetyl D galactosamine 6 phosphate C8H16NO9P <-> Acetate + D Galactosamine 6 phosphate C6H14NO8P in the cytosol. N acetyl D galactosamine 6 phosphate amidohydrolase (EC 3.5.1.25), encoded by Sphingomonas_sp._MAG_01__testmultiplegenomes.RAST.CDS.613.
- H2O + Mannotriose (beta-1,4) -> D-Galactose + Melibiose in the cytosol. R05549 (EC 3.2.1.22), encoded by Sphingomonas_sp._MAG_01__testmultiplegenomes.RAST.CDS.586 or Sphingomonas_sp._MAG_01__testmultiplegenomes.RAST.CDS.3737 or Sphingomonas_sp._MAG_01__testmultiplegenomes.RAST.CDS.2753.

Genes: Sphingomonas_sp._MAG_01__testmultiplegenomes.RAST.CDS.2080, Sphingomonas_sp._MAG_01__testmultiplegenomes.RAST.CDS.2010, Sphingomonas_sp._MAG_01__testmultiplegenomes.RAST.CDS.2138, Sphingomonas_sp._MAG_01__testmultiplegenomes.RAST.CDS.899, Sphingomonas_sp._MAG_01__testmultiplegenomes.RAST.CDS.1431, Sphingomonas_sp._MAG_01__testmultiplegenomes.RAST.CDS.1433, Sphingomonas_sp._MAG_01__testmultiplegenomes.RAST.CDS.2753, Sphingomonas_sp._MAG_01__testmultiplegenomes.RAST.CDS.586, Sphingomonas_sp._MAG_01__testmultiplegenomes.RAST.CDS.3737, Sphingomonas_sp._MAG_01__testmultiplegenomes.RAST.CDS.1430, Sphingomonas_sp._MAG_01__testmultiplegenomes.RAST.CDS.613